De Novo Triacylglycerol Biosynthesis TG(10:0/i-24:0/a-13:0) (SMP0032393, PW033292)

Organism: Homo sapiens
Category: Metabolite Pathway / Metabolic

Summary:
A triglyceride (TG, triacylglycerol, TAG, or triacylglyceride) is an ester derived from glycerol and three fatty acids. Triglycerides are the main constituents of body fat in humans and other animals, as well as vegetable fat. They are also present in the blood to enable the bidirectional transference of adipose fat and blood glucose from the liver, and are a major component of human skin oils. (Wikipedia) De novo biosynthesis of triglycerides is also known as the phosphatidic acid pathway, and it is mainly associated with the liver and adipose tissue. All membrane-localized enzymes are coloured dark green in the image. First, dihydroxyacetone phosphate (or glycerone phosphate) from glycolysis is used by the cytosolic enzyme glycerol-3-phosphate dehydrogenase [NAD(+)] to synthesize sn-glycerol 3-phosphate. Second, the mitochondrial outer membrane enzyme glycerol-3-phosphate acyltransferase esterifies an acyl-group to the sn-1 position of sn-glycerol 3-phosphate to form 1-acyl-sn-glycerol 3-phosphate (lysophosphatidic acid or LPA). The next three steps are localized to the endoplasmic reticulum membrane. The enzyme 1-acyl-sn-glycerol-3-phosphate acyltransferase converts LPA into phosphatidic acid (1,2-diacyl-sn-glycerol 3-phosphate) by esterifying an acyl-group to the sn-2 position of the glycerol backbone. Next, magnesium-dependent phosphatidate phosphatase catalyzes the conversion of phosphatidic acid into diacylglycerol. Last, the enzyme diacylglycerol O-acyltransferase synthesizes triacylglycerol from diacylglycerol and a fatty acyl-CoA.

Steps:
1. NADH + Dihydroxyacetone phosphate + Hydrogen Ion => NAD + Glycerol 3-phosphate; catalyst: Glycerol-3-phosphate dehydrogenase [NAD(+)], cytoplasmic (GPD1)
2. Decanoyl-CoA + Glycerol 3-phosphate => Coenzyme A + LPA(10:0/0:0); catalyst: Glycerol-3-phosphate acyltransferase 1, mitochondrial (GPAM)
3. Isotetracosanoyl-CoA + LPA(10:0/0:0) => Coenzyme A + PA(10:0/i-24:0); catalyst: 1-acyl-sn-glycerol-3-phosphate acyltransferase alpha (AGPAT1)
4. Water + PA(10:0/i-24:0) => DG(10:0/i-24:0/0:0) + Phosphate; catalyst: Phosphatidate phosphatase LPIN1 (LPIN1)
5. DG(10:0/i-24:0/0:0) + Anteisotridecanoyl-CoA => Coenzyme A + TG(10:0/i-24:0/a-13:0); catalyst: Diacylglycerol O-acyltransferase 1 (DGAT1)

Linked pathways:
Glycolysis via Dihydroxyacetone phosphate

Proteins:
Glycerol-3-phosphate acyltransferase 1, mitochondrial (GPAM, Q9HCL2); Glycerol-3-phosphate dehydrogenase [NAD(+)], cytoplasmic (GPD1, P21695); 1-acyl-sn-glycerol-3-phosphate acyltransferase alpha (AGPAT1, Q99943); Diacylglycerol O-acyltransferase 1 (DGAT1, O75907); Phosphatidate phosphatase LPIN1 (LPIN1, Q14693)

Metabolites:
Anteisotridecanoyl-CoA; Coenzyme A; DG(10:0/i-24:0/0:0); Decanoyl-CoA; Dihydroxyacetone phosphate; Glycerol 3-phosphate; Hydrogen Ion; Isotetracosanoyl-CoA; LPA(10:0/0:0); NAD; NADH; PA(10:0/i-24:0); Phosphate; TG(10:0/i-24:0/a-13:0); Water

References:
PMID 18238778, PMID 21873652, PMID 16214399, PMID 8944226, PMID 24549054, PMID 7772607, PMID 14702039, PMID 17974005